A KEGG organism pathway
Organism: Mycoplasma parvum (Prokaryotes > Bacteria > Mycoplasmatota > Mycoplasma)
The steps and any description are KEGG's general ones. This genome's genes are matched to them by orthology.
Only part of this genome's gene assignments is listed here.

[Reaction sequence 1]
Step 1: Glycerone phosphate <=> D-Glyceraldehyde 3-phosphate. D-Glyceraldehyde 3-phosphate <=> Glycerone phosphate (R01015, EC 5.3.1.1). Catalysed by triosephosphate isomerase (TIM): PRV_02845.
Step 2: D-Glyceraldehyde 3-phosphate <=> 3-Phospho-D-glyceroyl phosphate. D-Glyceraldehyde 3-phosphate + Orthophosphate + NAD+ <=> 3-Phospho-D-glyceroyl phosphate + NADH + H+ (R01061, EC 1.2.1.12). Catalysed by glyceraldehyde 3-phosphate dehydrogenase (phosphorylating): PRV_00320.
Step 3: 3-Phospho-D-glyceroyl phosphate <=> 3-Phospho-D-glycerate. ATP + 3-Phospho-D-glycerate <=> ADP + 3-Phospho-D-glyceroyl phosphate (R01512, EC 2.7.2.3). Catalysed by phosphoglycerate kinase: PRV_00325.
Step 4: 3-Phospho-D-glycerate <=> 2-Phospho-D-glycerate. 2-Phospho-D-glycerate <=> 3-Phospho-D-glycerate (R01518, EC 5.4.2.12). Catalysed by 2,3-bisphosphoglycerate-independent phosphoglycerate mutase: PRV_02840.
Step 5: 2-Phospho-D-glycerate <=> Phosphoenolpyruvate. 2-Phospho-D-glycerate <=> Phosphoenolpyruvate + H2O (R00658, EC 4.2.1.11). Catalysed by enolase 1/2/3: PRV_02135.
Step 6: Phosphoenolpyruvate => Pyruvate. ATP + Pyruvate <=> ADP + Phosphoenolpyruvate (R00200, EC 2.7.1.40). Catalysed by pyruvate kinase: PRV_02125.

[Reaction sequence 2 (genes listed for only part of it)]
Step 1: D-Ribulose 5-phosphate + Formaldehyde <=> D-arabino-Hex-3-ulose 6-phosphate. Reaction R05338.
Step 2: D-arabino-Hex-3-ulose 6-phosphate <=> D-Fructose 6-phosphate. Reaction R05339.
Step 3: D-Fructose 6-phosphate <=> D-Fructose 1,6-bisphosphate. ATP + D-Fructose 6-phosphate <=> ADP + D-Fructose 1,6-bisphosphate (R00756, EC 2.7.1.11). Catalysed by 6-phosphofructokinase 1: PRV_02130.
Step 4: D-Fructose 1,6-bisphosphate <=> D-Glyceraldehyde 3-phosphate. D-Fructose 1,6-bisphosphate <=> Glycerone phosphate + D-Glyceraldehyde 3-phosphate (R01068, EC 4.1.2.13). Catalysed by fructose-bisphosphate aldolase, class II: PRV_01460.

[Further reactions]
- L-Methionine => S-Adenosyl-L-methionine. Orthophosphate + Diphosphate + S-Adenosyl-L-methionine <=> ATP + L-Methionine + H2O (R00177, EC 2.5.1.6). Catalysed by S-adenosylmethionine synthetase: PRV_02785.
- D-Ribose 5-phosphate => 5-Phospho-alpha-D-ribose 1-diphosphate. ATP + D-Ribose 5-phosphate <=> AMP + 5-Phospho-alpha-D-ribose 1-diphosphate (R01049, EC 2.7.6.1). Catalysed by ribose-phosphate pyrophosphokinase: PRV_00080.

This pathway is Biosynthesis of amino acids - Mycoplasma parvum.
KEGG pathway mpv01230
Class: Pathway map

[Modules complete in this genome]
- Glycolysis, core module involving three-carbon compounds (M00002)
- PRPP biosynthesis, ribose-5P => PRPP (M00005)
